One subsystem of A_ory_gurobi (Anna-cell/mimeco), a genome-scale metabolic model of an organism or community that the file does not name: 48 reactions and 23 genes.
The model file names no subsystems; reactions are grouped by the subsystem or pathway that their identifiers have in BiGG, VMH, KEGG or MetaCyc, so a group may be only a fragment of its pathway.

- Chloramphenicol [periplasm] + H+ [periplasm] → Chloramphenicol [extracellular space] + H+ [cytosol]. Chloramphenicol transport via TolC system, encoded by (WP_003629138.1 and WP_006115380.1 and WP_006116797.1) or (WP_006115310.1 and WP_035352875.1 and WP_089178376.1) or (WP_006115310.1 and WP_089178376.1 and WP_089178377.1) or (WP_006115310.1 and WP_089178376.1 and WP_089178841.1) or (WP_035352878.1 and WP_089178376.1 and WP_089178377.1).
- Copper [extracellular space] + H+ [periplasm] → Copper [periplasm] + H+ [cytosol]. Cupper transport via ton system  extracellular, encoded by WP_006115523.1 and WP_006115524.1 and WP_089179525.1.
- Doxorubicin [periplasm] + H+ [periplasm] → Doxorubicin [extracellular space] + H+ [cytosol]. Doxorubicin transport via TolC system, encoded by (WP_006115310.1 and WP_035352875.1 and WP_089178376.1) or (WP_006115310.1 and WP_089178376.1 and WP_089178377.1) or (WP_006115310.1 and WP_089178376.1 and WP_089178841.1).
- Fe(III)dicitrate [extracellular space] + H+ [periplasm] → Fe(III)dicitrate [periplasm] + H+ [cytosol]. Ferric-dicitrate transport via ton system (extracellular), encoded by (WP_006115523.1 and WP_006115524.1 and WP_089179525.1) or (WP_089178583.1 and WP_089179523.1 and WP_089179524.1) or (WP_089178983.1 and WP_089179523.1 and WP_089179524.1) or (WP_006115523.1 and WP_006115524.1 and WP_089179525.1 and WP_089179948.1).
- Fe-enterobactin [extracellular space] + H+ [periplasm] → Fe-enterobactin [periplasm] + H+ [cytosol]. Fe-enterobactin transport via ton system (extracellular), encoded by WP_006115644.1 or (WP_089179523.1 and WP_089179524.1) or (WP_006115523.1 and WP_006115524.1 and WP_089179525.1).
- Generic ferrioxamine-Fe-III [extracellular space] + H+ [periplasm] → Generic ferrioxamine-Fe-III [periplasm] + H+ [cytosol]. Ferroxamine transport via ton system (extracellular), encoded by (WP_006115644.1 and WP_089179880.1) or (WP_089179523.1 and WP_089179524.1) or (WP_089179523.1 and WP_089179524.1 and WP_238331341.1) or (WP_089179523.1 and WP_089179524.1 and WP_240322965.1) or (WP_006115523.1 and WP_006115524.1 and WP_089179525.1 and WP_238331341.1).
- Fusidic acid [periplasm] + H+ [periplasm] → Fusidic acid [extracellular space] + H+ [cytosol]. Fusidic acid transport via TolC system, encoded by (WP_006115310.1 and WP_035352875.1 and WP_089178376.1) or (WP_006115310.1 and WP_089178376.1 and WP_089178377.1) or (WP_006115310.1 and WP_089178376.1 and WP_089178841.1).
- H+ [periplasm] + Protoheme [extracellular space] → H+ [cytosol] + Protoheme [periplasm]. Heme ton dependend transport system  extracellular to periplasm, encoded by WP_006115523.1 and WP_006115524.1 and WP_089179035.1 and WP_089179525.1.
- H+ [periplasm] + Salmochelin-S4-Fe-III [extracellular space] → H+ [cytosol] + Salmochelin-S4-Fe-III [periplasm]. Salmochelin S4 Fe III transport via ton system extracellular, encoded by (WP_089179523.1 and WP_089179524.1) or (WP_089179167.1 and WP_089179523.1 and WP_089179524.1).
- H+ [periplasm] + Siroheme [extracellular space] → H+ [cytosol] + Siroheme [periplasm]. Siroheme ton dependend transport system  extracellular to periplasm, encoded by WP_006115523.1 and WP_006115524.1 and WP_089179035.1 and WP_089179525.1.
- H+ [periplasm] + Tetracycline [periplasm] → H+ [cytosol] + Tetracycline [extracellular space]. Tetracycline transport via TolC system, encoded by (WP_003629138.1 and WP_006115380.1 and WP_006116797.1) or (WP_006115310.1 and WP_035352875.1 and WP_089178376.1) or (WP_006115310.1 and WP_089178376.1 and WP_089178377.1) or (WP_006115310.1 and WP_089178376.1 and WP_089178841.1) or (WP_035352878.1 and WP_089178376.1 and WP_089178377.1).
- Novobiocin [extracellular space] ⇌ Novobiocin [periplasm]. Novobiocin transport via diffusion (extracellular to periplasm), spontaneous (no gene).
- H+ [periplasm] + Novobiocin [periplasm] → H+ [cytosol] + Novobiocin [extracellular space]. Novobiocin transport via TolC system, encoded by (WP_006115310.1 and WP_035352875.1 and WP_089178376.1) or (WP_006115310.1 and WP_089178376.1 and WP_089178377.1) or (WP_006115310.1 and WP_089178376.1 and WP_089178841.1).
Boundary reactions, extracellular space, both ways: 2,5-diketo-D-gluconate; 6-Hydroxynicotinate; L alaninylhistidine; L alaninylleucine; L alaninylthreonine; L alaninyltryptophan; Ampicillin; Arsenate; Benzoate; Coniferol; Creatinine; D Leucine; D-Ornithine; D Tyrosine; D Valine; Glutarate; L glycinylglutamine; L glycinylglutamate; Glycylglycine; L Glycinylmethionine; Glycylphenylalanine; L glycinylserine; Guanine; Bicarbonate; L histidinylglycine; L histidinylhistidine; Inosine; Leucylleucine; M-Xylene; Phenylethyl alcohol; Pentanesulfonate; P-methyltoluene; Toluene.
Boundary reactions, extracellular space, leaves the system: Myo-Inositol hexakisphosphate; 2 4 6 Trinitrotoluene.

Subsystem: Transport, Outer Membrane